Tetracycline biosynthesis in Staphylococcus aureus (strain Mu3 / ATCC 700698)
Subsystem of Path2Models BMID000000141219, a genome-scale metabolic model of Staphylococcus aureus (strain Mu3 / ATCC 700698). It holds 1 reaction and 6 genes.
The model assigns no subsystems; reactions are grouped by the KEGG pathway of their KEGG reaction, so a group may be only a fragment of its pathway. Arrows are two-way because the pipeline did not curate directions.

1. Acetyl-CoA:carbon-dioxide ligase (ADP-forming) (MNXR358_i), EC 6.4.1.2
   H(+) + malonyl-CoA(5-) + ADP + phosphate ⇌ acetyl-CoA(4-) + ATP + bicarbonate  (intracellular)
   Genes: SAHV_1514 or SAHV_1515 or SAHV_1593 or SAHV_1594 or SAHV_1686 or SAHV_1687
   KEGG R00742

Genes: SAHV_1514, SAHV_1515, SAHV_1593, SAHV_1594, SAHV_1686, SAHV_1687